Metabolic pathways - Obesumbacterium proteus (part 2 of 10)
KEGG pathway opo01100
Organism: Obesumbacterium proteus (Prokaryotes > Bacteria > Enterobacteria > Obesumbacterium)
The steps and any description are KEGG's general ones. This genome's genes are matched to them by orthology.

De novo purine biosynthesis, PRPP + glutamine => IMP (module M00048, complete in this genome)
7) 5-Carboxyamino-1-(5-phospho-D-ribosyl)imidazole <=> 1-(5-Phospho-D-ribosyl)-5-amino-4-imidazolecarboxylate (R07405, EC 5.4.99.18). Catalysed by 5-(carboxyamino)imidazole ribonucleotide mutase: purE (DSM2777_20340).
8) 1-(5-Phospho-D-ribosyl)-5-amino-4-imidazolecarboxylate <=> 1-(5'-Phosphoribosyl)-5-amino-4-(N-succinocarboxamide)-imidazole. ATP + 1-(5-Phospho-D-ribosyl)-5-amino-4-imidazolecarboxylate + L-Aspartate <=> ADP + Orthophosphate + 1-(5'-Phosphoribosyl)-5-amino-4-(N-succinocarboxamide)-imidazole (R04591, EC 6.3.2.6). Catalysed by phosphoribosylaminoimidazole-succinocarboxamide synthase: DSM2777_19025.
9) 1-(5'-Phosphoribosyl)-5-amino-4-(N-succinocarboxamide)-imidazole <=> 1-(5'-Phosphoribosyl)-5-amino-4-imidazolecarboxamide. 1-(5'-Phosphoribosyl)-5-amino-4-(N-succinocarboxamide)-imidazole <=> Fumarate + 1-(5'-Phosphoribosyl)-5-amino-4-imidazolecarboxamide (R04559, EC 4.3.2.2). Catalysed by adenylosuccinate lyase: DSM2777_15075.
10) 1-(5'-Phosphoribosyl)-5-amino-4-imidazolecarboxamide <=> 1-(5'-Phosphoribosyl)-5-formamido-4-imidazolecarboxamide. 10-Formyltetrahydrofolate + 1-(5'-Phosphoribosyl)-5-amino-4-imidazolecarboxamide <=> Tetrahydrofolate + 1-(5'-Phosphoribosyl)-5-formamido-4-imidazolecarboxamide (R04560, EC 2.1.2.3). Catalysed by phosphoribosylaminoimidazolecarboxamide formyltransferase / IMP cyclohydrolase: purH (DSM2777_01665).
11) 1-(5'-Phosphoribosyl)-5-formamido-4-imidazolecarboxamide <=> IMP. IMP + H2O <=> 1-(5'-Phosphoribosyl)-5-formamido-4-imidazolecarboxamide (R01127, EC 3.5.4.10). Catalysed by phosphoribosylaminoimidazolecarboxamide formyltransferase / IMP cyclohydrolase: purH.

Pentose phosphate pathway (Pentose phosphate cycle) (module M00004, complete in this genome)
1) beta-D-Glucose 6-phosphate <=> D-Glucono-1,5-lactone 6-phosphate. beta-D-Glucose 6-phosphate + NADP+ <=> D-Glucono-1,5-lactone 6-phosphate + NADPH + H+ (R02736, EC 1.1.1.363, 1.1.1.49). Catalysed by glucose-6-phosphate 1-dehydrogenase: DSM2777_09865. Alternatively: beta-D-Glucose 6-phosphate + NAD+ <=> D-Glucono-1,5-lactone 6-phosphate + NADH + H+ (R10907, EC 1.1.1.363). Catalysed by glucose-6-phosphate 1-dehydrogenase: DSM2777_09865.
2) D-Glucono-1,5-lactone 6-phosphate <=> 6-Phospho-D-gluconate. D-Glucono-1,5-lactone 6-phosphate + H2O <=> 6-Phospho-D-gluconate (R02035, EC 3.1.1.31). Catalysed by 6-phosphogluconolactonase: DSM2777_09870.
3) 6-Phospho-D-gluconate <=> D-Ribulose 5-phosphate. 6-Phospho-D-gluconate + NADP+ <=> D-Ribulose 5-phosphate + CO2 + NADPH + H+ (R01528, EC 1.1.1.44). Catalysed by 6-phosphogluconate dehydrogenase: DSM2777_10200. Alternatively: 6-Phospho-D-gluconate + NAD+ <=> D-Ribulose 5-phosphate + CO2 + NADH + H+ (R10221, EC 1.1.1.343). Catalysed by 6-phosphogluconate dehydrogenase: DSM2777_10200.
4) D-Ribulose 5-phosphate <=> D-Xylulose 5-phosphate (R01529, EC 5.1.3.1). Catalysed by ribulose-phosphate 3-epimerase: DSM2777_04885, DSM2777_18590.
5) From the product of step 3: D-Ribulose 5-phosphate <=> D-Ribose 5-phosphate. D-Ribose 5-phosphate <=> D-Ribulose 5-phosphate (R01056, EC 5.3.1.6). Catalysed by ribose 5-phosphate isomerase A: DSM2777_21840; ribose 5-phosphate isomerase B: DSM2777_18595.
6) D-Ribose 5-phosphate + D-Xylulose 5-phosphate <=> Sedoheptulose 7-phosphate + D-Glyceraldehyde 3-phosphate. Sedoheptulose 7-phosphate + D-Glyceraldehyde 3-phosphate <=> D-Ribose 5-phosphate + D-Xylulose 5-phosphate (R01641, EC 2.2.1.1). Catalysed by transketolase: DSM2777_18145, DSM2777_18150, DSM2777_21880.
7) Sedoheptulose 7-phosphate + D-Glyceraldehyde 3-phosphate <=> D-Erythrose 4-phosphate + D-Fructose 6-phosphate (R08575, EC 2.2.1.2). Catalysed by transaldolase: DSM2777_06835.
8) D-Erythrose 4-phosphate + D-Xylulose 5-phosphate <=> D-Fructose 6-phosphate + D-Glyceraldehyde 3-phosphate. D-Fructose 6-phosphate + D-Glyceraldehyde 3-phosphate <=> D-Erythrose 4-phosphate + D-Xylulose 5-phosphate (R01067, EC 2.2.1.1). Catalysed by transketolase: DSM2777_18145, DSM2777_18150, DSM2777_21880.
9) D-Fructose 6-phosphate <=> alpha-D-Glucose 6-phosphate. alpha-D-Glucose 6-phosphate <=> D-Fructose 6-phosphate (R13199, EC 5.3.1.9). Catalysed by glucose-6-phosphate isomerase: pgi (DSM2777_01530).
10) alpha-D-Glucose 6-phosphate <=> beta-D-Glucose 6-phosphate (R02739, EC 5.1.3.15, 5.3.1.9). Catalysed by glucose-6-phosphate 1-epimerase: DSM2777_10075; glucose-6-phosphate isomerase: pgi.

Valine/isoleucine biosynthesis, pyruvate => valine / 2-oxobutanoate => isoleucine (module M00019, complete in this genome)
1) Pyruvate <=> (S)-2-Acetolactate. (S)-2-Acetolactate + CO2 <=> 2 Pyruvate (R00226, EC 2.2.1.6). Catalysed by acetolactate synthase I/II/III large subunit: DSM2777_02400, DSM2777_07155, DSM2777_21765; acetolactate synthase I/III small subunit: ilvH (DSM2777_07160); acetolactate synthase II small subunit: ilvM (DSM2777_02395).
2) (S)-2-Acetolactate <=> 3-Hydroxy-3-methyl-2-oxobutanoic acid (R05071, EC 1.1.1.86). Catalysed by ketol-acid reductoisomerase: DSM2777_02370.
3) 3-Hydroxy-3-methyl-2-oxobutanoic acid => (R)-2,3-Dihydroxy-3-methylbutanoate. (R)-2,3-Dihydroxy-3-methylbutanoate + NADP+ <=> 3-Hydroxy-3-methyl-2-oxobutanoic acid + NADPH + H+ (R04440, EC 1.1.1.86). Catalysed by ketol-acid reductoisomerase: DSM2777_02370.
Alternative to steps 2-3: (S)-2-Acetolactate => (R)-2,3-Dihydroxy-3-methylbutanoate. (R)-2,3-Dihydroxy-3-methylbutanoate + NADP+ <=> (S)-2-Acetolactate + NADPH + H+ (R04439, EC 1.1.1.86). Catalysed by ketol-acid reductoisomerase: DSM2777_02370.
4) (R)-2,3-Dihydroxy-3-methylbutanoate <=> 3-Methyl-2-oxobutanoic acid. (R)-2,3-Dihydroxy-3-methylbutanoate <=> 3-Methyl-2-oxobutanoic acid + H2O (R04441, EC 4.2.1.9). Catalysed by dihydroxy-acid dehydratase: DSM2777_02385, DSM2777_05590.
5) 3-Methyl-2-oxobutanoic acid <=> L-Valine. L-Valine + 2-Oxoglutarate <=> 3-Methyl-2-oxobutanoic acid + L-Glutamate (R01214, EC 2.6.1.42). Catalysed by branched-chain amino acid aminotransferase: DSM2777_02390.
6) New starting compound: 2-Oxobutanoate <=> (S)-2-Aceto-2-hydroxybutanoate. Pyruvate + 2-Oxobutanoate <=> (S)-2-Aceto-2-hydroxybutanoate + CO2 (R08648, EC 2.2.1.6). Catalysed by acetolactate synthase I/II/III large subunit: DSM2777_02400, DSM2777_07155, DSM2777_21765; acetolactate synthase I/III small subunit: ilvH; acetolactate synthase II small subunit: ilvM.
7) (S)-2-Aceto-2-hydroxybutanoate <=> (R)-3-Hydroxy-3-methyl-2-oxopentanoate (R05069, EC 1.1.1.86). Catalysed by ketol-acid reductoisomerase: DSM2777_02370.
8) (R)-3-Hydroxy-3-methyl-2-oxopentanoate => (R)-2,3-Dihydroxy-3-methylpentanoate. (R)-2,3-Dihydroxy-3-methylpentanoate + NADP+ <=> (R)-3-Hydroxy-3-methyl-2-oxopentanoate + NADPH + H+ (R05068, EC 1.1.1.86). Catalysed by ketol-acid reductoisomerase: DSM2777_02370.
9) (R)-2,3-Dihydroxy-3-methylpentanoate <=> (S)-3-Methyl-2-oxopentanoic acid. (R)-2,3-Dihydroxy-3-methylpentanoate <=> (S)-3-Methyl-2-oxopentanoic acid + H2O (R05070, EC 4.2.1.9). Catalysed by dihydroxy-acid dehydratase: DSM2777_02385, DSM2777_05590.
10) (S)-3-Methyl-2-oxopentanoic acid <=> L-Isoleucine. L-Isoleucine + 2-Oxoglutarate <=> (S)-3-Methyl-2-oxopentanoic acid + L-Glutamate (R02199, EC 2.6.1.42). Catalysed by branched-chain amino acid aminotransferase: DSM2777_02390.

Heme biosynthesis, plants and bacteria, glutamate => heme (module M00121, complete in this genome)
1) L-Glutamate <=> L-Glutamyl-tRNA(Glu). tRNA(Glu) + L-Glutamate + ATP <=> L-Glutamyl-tRNA(Glu) + Diphosphate + AMP (R05578, EC 6.1.1.17). Catalysed by glutamyl-tRNA synthetase: gltX (DSM2777_12585).
2) L-Glutamyl-tRNA(Glu) <=> (S)-4-Amino-5-oxopentanoate. L-Glutamyl-tRNA(Glu) + NADPH + H+ <=> (S)-4-Amino-5-oxopentanoate + tRNA(Glu) + NADP+ (R04109, EC 1.2.1.70). Catalysed by glutamyl-tRNA reductase: hemA (DSM2777_09605).
3) (S)-4-Amino-5-oxopentanoate <=> 5-Aminolevulinate. 5-Aminolevulinate <=> (S)-4-Amino-5-oxopentanoate (R02272, EC 5.4.3.8). Catalysed by glutamate-1-semialdehyde 2,1-aminomutase: DSM2777_20940.
4) 5-Aminolevulinate <=> Porphobilinogen. 2 5-Aminolevulinate <=> Porphobilinogen + 2 H2O (R00036, EC 4.2.1.24). Catalysed by porphobilinogen synthase: DSM2777_01900.
5) Porphobilinogen <=> Hydroxymethylbilane. 4 Porphobilinogen + H2O <=> Hydroxymethylbilane + 4 Ammonia (R00084, EC 2.5.1.61). Catalysed by hydroxymethylbilane synthase: hemC (DSM2777_02205).
6) Hydroxymethylbilane <=> Uroporphyrinogen III. Hydroxymethylbilane <=> Uroporphyrinogen III + H2O (R03165, EC 4.2.1.75). Catalysed by uroporphyrinogen-III synthase: hemD (DSM2777_02210).
7) Uroporphyrinogen III <=> Coproporphyrinogen III. Uroporphyrinogen III <=> Coproporphyrinogen III + 4 CO2 (R03197, EC 4.1.1.37). Catalysed by uroporphyrinogen decarboxylase: hemE (DSM2777_01695).
8) Coproporphyrinogen III <=> Protoporphyrinogen IX. Coproporphyrinogen III + Oxygen <=> Protoporphyrinogen IX + 2 CO2 + 2 H2O (R03220, EC 1.3.3.3). Catalysed by coproporphyrinogen III oxidase: DSM2777_12420. Alternatively: Coproporphyrinogen III + 2 S-Adenosyl-L-methionine <=> Protoporphyrinogen IX + 2 CO2 + 2 L-Methionine + 2 5'-Deoxyadenosine (R06895, EC 1.3.98.3). Catalysed by oxygen-independent coproporphyrinogen III oxidase: DSM2777_03595.
9) Protoporphyrinogen IX <=> Protoporphyrin. Protoporphyrinogen IX + 3 Quinone <=> Protoporphyrin + 3 Hydroquinone (R09489, EC 1.3.5.3). Catalysed by menaquinone-dependent protoporphyrinogen oxidase: DSM2777_01850.
10) Protoporphyrin <=> Heme. Protoporphyrin + Fe2+ <=> Heme + 2 H+ (R00310, EC 4.98.1.1). Catalysed by protoporphyrin/coproporphyrin ferrochelatase: DSM2777_11940.

Histidine biosynthesis, PRPP => histidine (module M00026, complete in this genome)
1) 5-Phospho-alpha-D-ribose 1-diphosphate <=> 1-(5-Phospho-D-ribosyl)-ATP. 1-(5-Phospho-D-ribosyl)-ATP + Diphosphate <=> ATP + 5-Phospho-alpha-D-ribose 1-diphosphate (R01071, EC 2.4.2.17). Catalysed by ATP phosphoribosyltransferase: hisG (DSM2777_13080).
2) 1-(5-Phospho-D-ribosyl)-ATP <=> Phosphoribosyl-AMP. 1-(5-Phospho-D-ribosyl)-ATP + H2O <=> Phosphoribosyl-AMP + Diphosphate (R04035, EC 3.6.1.31). Catalysed by phosphoribosyl-AMP cyclohydrolase / phosphoribosyl-ATP pyrophosphohydrolase: DSM2777_13045.
3) Phosphoribosyl-AMP <=> 5-(5-Phospho-D-ribosylaminoformimino)-1-(5-phosphoribosyl)-imidazole-4-carboxamide. Phosphoribosyl-AMP + H2O <=> 5-(5-Phospho-D-ribosylaminoformimino)-1-(5-phosphoribosyl)-imidazole-4-carboxamide (R04037, EC 3.5.4.19). Catalysed by phosphoribosyl-AMP cyclohydrolase / phosphoribosyl-ATP pyrophosphohydrolase: DSM2777_13045.
4) 5-(5-Phospho-D-ribosylaminoformimino)-1-(5-phosphoribosyl)-imidazole-4-carboxamide <=> N-(5'-Phospho-D-1'-ribulosylformimino)-5-amino-1-(5''-phospho-D-ribosyl)-4-imidazolecarboxamide (R04640, EC 5.3.1.16). Catalysed by phosphoribosylformimino-5-aminoimidazole carboxamide ribotide isomerase: DSM2777_13055.
5) N-(5'-Phospho-D-1'-ribulosylformimino)-5-amino-1-(5''-phospho-D-ribosyl)-4-imidazolecarboxamide <=> D-erythro-1-(Imidazol-4-yl)glycerol 3-phosphate. N-(5'-Phospho-D-1'-ribulosylformimino)-5-amino-1-(5''-phospho-D-ribosyl)-4-imidazolecarboxamide + L-Glutamine <=> D-erythro-1-(Imidazol-4-yl)glycerol 3-phosphate + 1-(5'-Phosphoribosyl)-5-amino-4-imidazolecarboxamide + L-Glutamate (R04558, EC 4.3.2.10). Catalysed by imidazole glycerol-phosphate synthase subunit HisF: DSM2777_13050; imidazole glycerol-phosphate synthase subunit HisH: hisH (DSM2777_13060).
6) D-erythro-1-(Imidazol-4-yl)glycerol 3-phosphate <=> 3-(Imidazol-4-yl)-2-oxopropyl phosphate. D-erythro-1-(Imidazol-4-yl)glycerol 3-phosphate <=> 3-(Imidazol-4-yl)-2-oxopropyl phosphate + H2O (R03457, EC 4.2.1.19). Catalysed by imidazoleglycerol-phosphate dehydratase / histidinol-phosphatase: DSM2777_13065.
7) 3-(Imidazol-4-yl)-2-oxopropyl phosphate <=> L-Histidinol phosphate. L-Histidinol phosphate + 2-Oxoglutarate <=> 3-(Imidazol-4-yl)-2-oxopropyl phosphate + L-Glutamate (R03243, EC 2.6.1.9). Catalysed by histidinol-phosphate aminotransferase: DSM2777_13070, DSM2777_22590.
8) L-Histidinol phosphate <=> L-Histidinol. L-Histidinol phosphate + H2O <=> L-Histidinol + Orthophosphate (R03013, EC 3.1.3.15). Catalysed by imidazoleglycerol-phosphate dehydratase / histidinol-phosphatase: DSM2777_13065.
9) L-Histidinol <=> L-Histidinal. L-Histidinol + NAD+ <=> L-Histidinal + NADH + H+ (R03012, EC 1.1.1.23). Catalysed by histidinol dehydrogenase: hisD (DSM2777_13075).
10) L-Histidinal <=> L-Histidine. L-Histidinal + H2O + NAD+ <=> L-Histidine + NADH + H+ (R01163, EC 1.1.1.23). Catalysed by histidinol dehydrogenase: hisD.

KDO2-lipid A biosynthesis, Raetz pathway, LpxL-LpxM type (module M00060, complete in this genome)
1) UDP-N-acetyl-alpha-D-glucosamine <=> UDP-3-O-(3-hydroxytetradecanoyl)-N-acetylglucosamine. (3R)-3-Hydroxytetradecanoyl-[acyl-carrier protein] + UDP-N-acetyl-alpha-D-glucosamine <=> Acyl-carrier protein + UDP-3-O-(3-hydroxytetradecanoyl)-N-acetylglucosamine (R04567, EC 2.3.1.129). Catalysed by UDP-N-acetylglucosamine acyltransferase: DSM2777_07835.
2) UDP-3-O-(3-hydroxytetradecanoyl)-N-acetylglucosamine <=> UDP-3-O-(3-hydroxytetradecanoyl)-D-glucosamine. UDP-3-O-(3-hydroxytetradecanoyl)-N-acetylglucosamine + H2O <=> UDP-3-O-(3-hydroxytetradecanoyl)-D-glucosamine + Acetate (R04587, EC 3.5.1.108). Catalysed by UDP-3-O-[3-hydroxymyristoyl] N-acetylglucosamine deacetylase: lpxC (DSM2777_07250).
3) UDP-3-O-(3-hydroxytetradecanoyl)-D-glucosamine <=> UDP-2,3-bis(3-hydroxytetradecanoyl)glucosamine. UDP-3-O-(3-hydroxytetradecanoyl)-D-glucosamine + (3R)-3-Hydroxytetradecanoyl-[acyl-carrier protein] <=> UDP-2,3-bis(3-hydroxytetradecanoyl)glucosamine + Acyl-carrier protein (R04550, EC 2.3.1.191). Catalysed by UDP-3-O-[3-hydroxymyristoyl] glucosamine N-acyltransferase: lpxD (DSM2777_07825).
4) UDP-2,3-bis(3-hydroxytetradecanoyl)glucosamine <=> Lipid X. UDP-2,3-bis(3-hydroxytetradecanoyl)glucosamine + H2O <=> UMP + Lipid X (R04549, EC 3.6.1.54). Catalysed by UDP-2,3-diacylglucosamine hydrolase: DSM2777_20320.
5) UDP-2,3-bis(3-hydroxytetradecanoyl)glucosamine + Lipid X <=> Lipid A disaccharide. UDP-2,3-bis(3-hydroxytetradecanoyl)glucosamine + Lipid X <=> UDP + Lipid A disaccharide (R04606, EC 2.4.1.182). Catalysed by lipid-A-disaccharide synthase: lpxB (DSM2777_07840).
6) Lipid A disaccharide <=> 2,3,2'3'-Tetrakis(3-hydroxytetradecanoyl)-D-glucosaminyl-1,6-beta-D-glucosamine 1,4'-bisphosphate. ATP + Lipid A disaccharide <=> ADP + 2,3,2'3'-Tetrakis(3-hydroxytetradecanoyl)-D-glucosaminyl-1,6-beta-D-glucosamine 1,4'-bisphosphate (R04657, EC 2.7.1.130). Catalysed by tetraacyldisaccharide 4'-kinase: lpxK (DSM2777_13560).
7) 2,3,2'3'-Tetrakis(3-hydroxytetradecanoyl)-D-glucosaminyl-1,6-beta-D-glucosamine 1,4'-bisphosphate <=> 3-Deoxy-D-manno-octulosonyl-lipid IV(A). 2,3,2'3'-Tetrakis(3-hydroxytetradecanoyl)-D-glucosaminyl-1,6-beta-D-glucosamine 1,4'-bisphosphate + CMP-3-deoxy-D-manno-octulosonate <=> 3-Deoxy-D-manno-octulosonyl-lipid IV(A) + CMP (R04658, EC 2.4.99.12). Catalysed by 3-deoxy-D-manno-octulosonic-acid transferase: DSM2777_03170.
8) 3-Deoxy-D-manno-octulosonyl-lipid IV(A) <=> KDO2-lipid IVA. 3-Deoxy-D-manno-octulosonyl-lipid IV(A) + CMP-3-deoxy-D-manno-octulosonate <=> KDO2-lipid IVA + CMP (R05074, EC 2.4.99.13). Catalysed by 3-deoxy-D-manno-octulosonic-acid transferase: DSM2777_03170.
9) KDO2-lipid IVA <=> Lauroyl-KDO2-lipid IV(A). Dodecanoyl-[acyl-carrier protein] + KDO2-lipid IVA <=> Lauroyl-KDO2-lipid IV(A) + Acyl-carrier protein (R05146, EC 2.3.1.241). Catalysed by Kdo2-lipid IVA lauroyltransferase/acyltransferase: DSM2777_22200.
10) Lauroyl-KDO2-lipid IV(A) <=> KDO2-lipid A. Tetradecanoyl-[acp] + Lauroyl-KDO2-lipid IV(A) <=> KDO2-lipid A + Acyl-carrier protein (R05075, EC 2.3.1.243). Catalysed by lauroyl-Kdo2-lipid IVA myristoyltransferase: DSM2777_09850.

Glycolysis (Embden-Meyerhof pathway), glucose => pyruvate (module M00001, complete in this genome)
1) alpha-D-Glucose <=> alpha-D-Glucose 6-phosphate. ATP + alpha-D-Glucose <=> ADP + alpha-D-Glucose 6-phosphate (R01786, EC 2.7.1.2). Catalysed by glucokinase: glk (DSM2777_12655).
2) alpha-D-Glucose 6-phosphate <=> D-Fructose 6-phosphate. Reaction R13199 (pgi), as in step 9 of module M00004.
3) D-Fructose 6-phosphate <=> D-Fructose 1,6-bisphosphate. ATP + D-Fructose 6-phosphate <=> ADP + D-Fructose 1,6-bisphosphate (R00756, EC 2.7.1.11). Catalysed by 6-phosphofructokinase 1: DSM2777_03310; 6-phosphofructokinase 2: DSM2777_15915.
4) D-Fructose 1,6-bisphosphate <=> Glycerone phosphate + D-Glyceraldehyde 3-phosphate (R01068, EC 4.1.2.13). Catalysed by fructose-bisphosphate aldolase, class II: DSM2777_21865; fructose-bisphosphate aldolase, class I: DSM2777_19315.
5) Glycerone phosphate <=> D-Glyceraldehyde 3-phosphate. D-Glyceraldehyde 3-phosphate <=> Glycerone phosphate (R01015, EC 5.3.1.1). Catalysed by triosephosphate isomerase (TIM): DSM2777_03320.
6) D-Glyceraldehyde 3-phosphate <=> 3-Phospho-D-glyceroyl phosphate. D-Glyceraldehyde 3-phosphate + Orthophosphate + NAD+ <=> 3-Phospho-D-glyceroyl phosphate + NADH + H+ (R01061, EC 1.2.1.12). Catalysed by glyceraldehyde 3-phosphate dehydrogenase (phosphorylating): DSM2777_10080.
7) 3-Phospho-D-glyceroyl phosphate <=> 3-Phospho-D-glycerate. ATP + 3-Phospho-D-glycerate <=> ADP + 3-Phospho-D-glyceroyl phosphate (R01512, EC 2.7.2.3). Catalysed by phosphoglycerate kinase: DSM2777_21870.
8) 3-Phospho-D-glycerate <=> 2-Phospho-D-glycerate. 2-Phospho-D-glycerate <=> 3-Phospho-D-glycerate (R01518, EC 5.4.2.11, 5.4.2.12). Catalysed by 2,3-bisphosphoglycerate-dependent phosphoglycerate mutase: gpmA (DSM2777_12275); 2,3-bisphosphoglycerate-independent phosphoglycerate mutase: DSM2777_03255; 2,3-bisphosphoglycerate-dependent phosphoglycerate mutase: DSM2777_06705.
9) 2-Phospho-D-glycerate <=> Phosphoenolpyruvate. 2-Phospho-D-glycerate <=> Phosphoenolpyruvate + H2O (R00658, EC 4.2.1.11). Catalysed by enolase 1/2/3: eno (DSM2777_20415).
10) Phosphoenolpyruvate <=> Pyruvate. ATP + Pyruvate <=> ADP + Phosphoenolpyruvate (R00200, EC 2.7.1.40). Catalysed by pyruvate kinase: DSM2777_09855, DSM2777_17100.

Lysine biosynthesis, succinyl-DAP pathway, aspartate => lysine (module M00016, complete in this genome)
1) L-Aspartate <=> 4-Phospho-L-aspartate. ATP + L-Aspartate <=> ADP + 4-Phospho-L-aspartate (R00480, EC 2.7.2.4). Catalysed by aspartate kinase: DSM2777_01540; bifunctional aspartokinase / homoserine dehydrogenase 1: thrA (DSM2777_06810); bifunctional aspartokinase / homoserine dehydrogenase 2: metL (DSM2777_03965).
2) 4-Phospho-L-aspartate <=> L-Aspartate 4-semialdehyde. L-Aspartate 4-semialdehyde + Orthophosphate + NADP+ <=> 4-Phospho-L-aspartate + NADPH + H+ (R02291, EC 1.2.1.11). Catalysed by aspartate-semialdehyde dehydrogenase: DSM2777_04440.
3) L-Aspartate 4-semialdehyde <=> (2S,4S)-4-Hydroxy-2,3,4,5-tetrahydrodipicolinate. L-Aspartate 4-semialdehyde + Pyruvate <=> (2S,4S)-4-Hydroxy-2,3,4,5-tetrahydrodipicolinate + H2O (R10147, EC 4.3.3.7). Catalysed by 4-hydroxy-tetrahydrodipicolinate synthase: DSM2777_19035.
4) (2S,4S)-4-Hydroxy-2,3,4,5-tetrahydrodipicolinate <=> 2,3,4,5-Tetrahydrodipicolinate. 2,3,4,5-Tetrahydrodipicolinate + NAD+ + H2O <=> (2S,4S)-4-Hydroxy-2,3,4,5-tetrahydrodipicolinate + NADH + H+ (R04198, EC 1.17.1.8). Catalysed by 4-hydroxy-tetrahydrodipicolinate reductase: DSM2777_06970. Alternatively: 2,3,4,5-Tetrahydrodipicolinate + NADP+ + H2O <=> (2S,4S)-4-Hydroxy-2,3,4,5-tetrahydrodipicolinate + NADPH + H+ (R04199, EC 1.17.1.8). Catalysed by 4-hydroxy-tetrahydrodipicolinate reductase: DSM2777_06970.
5) 2,3,4,5-Tetrahydrodipicolinate <=> N-Succinyl-2-L-amino-6-oxoheptanedioate. Succinyl-CoA + 2,3,4,5-Tetrahydrodipicolinate + H2O <=> CoA + N-Succinyl-2-L-amino-6-oxoheptanedioate (R04365, EC 2.3.1.117). Catalysed by 2,3,4,5-tetrahydropyridine-2,6-dicarboxylate N-succinyltransferase: dapD (DSM2777_07760).
6) N-Succinyl-2-L-amino-6-oxoheptanedioate <=> N-Succinyl-LL-2,6-diaminoheptanedioate. N-Succinyl-LL-2,6-diaminoheptanedioate + 2-Oxoglutarate <=> N-Succinyl-2-L-amino-6-oxoheptanedioate + L-Glutamate (R04475, EC 2.6.1.17). Catalysed by acetylornithine/N-succinyldiaminopimelate aminotransferase: argD (DSM2777_04970).
7) N-Succinyl-LL-2,6-diaminoheptanedioate <=> LL-2,6-Diaminoheptanedioate. N-Succinyl-LL-2,6-diaminoheptanedioate + H2O <=> Succinate + LL-2,6-Diaminoheptanedioate (R02734, EC 3.5.1.18). Catalysed by succinyl-diaminopimelate desuccinylase: DSM2777_18990.
8) LL-2,6-Diaminoheptanedioate <=> meso-2,6-Diaminoheptanedioate (R02735, EC 5.1.1.7). Catalysed by diaminopimelate epimerase: dapF (DSM2777_02185).
9) meso-2,6-Diaminoheptanedioate <=> L-Lysine. meso-2,6-Diaminoheptanedioate <=> L-Lysine + CO2 (R00451, EC 4.1.1.20). Catalysed by diaminopimelate decarboxylase: DSM2777_21670.

Methionine biosynthesis, aspartate => homoserine => methionine (module M00017, complete in this genome)
1) L-Aspartate <=> 4-Phospho-L-aspartate. Reaction R00480 (DSM2777_01540, thrA, metL), as in step 1 of module M00016.
2) 4-Phospho-L-aspartate <=> L-Aspartate 4-semialdehyde. Reaction R02291 (DSM2777_04440), as in step 2 of module M00016.
3) L-Aspartate 4-semialdehyde <=> L-Homoserine. L-Homoserine + NAD+ <=> L-Aspartate 4-semialdehyde + NADH + H+ (R01773, EC 1.1.1.3). Catalysed by bifunctional aspartokinase / homoserine dehydrogenase 1: thrA; bifunctional aspartokinase / homoserine dehydrogenase 2: metL. Alternatively: L-Homoserine + NADP+ <=> L-Aspartate 4-semialdehyde + NADPH + H+ (R01775, EC 1.1.1.3). Catalysed by bifunctional aspartokinase / homoserine dehydrogenase 1: thrA; bifunctional aspartokinase / homoserine dehydrogenase 2: metL.
4) L-Homoserine <=> O-Succinyl-L-homoserine. Succinyl-CoA + L-Homoserine <=> CoA + O-Succinyl-L-homoserine (R01777, EC 2.3.1.46). Catalysed by homoserine O-succinyltransferase/O-acetyltransferase: DSM2777_05385.
5) O-Succinyl-L-homoserine <=> L-Cystathionine. O-Succinyl-L-homoserine + L-Cysteine <=> L-Cystathionine + Succinate (R03260, EC 2.5.1.48). Catalysed by cystathionine gamma-synthase: DSM2777_03960.
6) From the product of step 3: L-Homoserine <=> O-Phospho-L-homoserine. ATP + L-Homoserine <=> ADP + O-Phospho-L-homoserine (R01771, EC 2.7.1.39). Catalysed by homoserine kinase: DSM2777_06815.
7) O-Phospho-L-homoserine <=> L-Cystathionine. Reaction R13363. No gene is listed for this step.
8) L-Cystathionine <=> L-Homocysteine. L-Cystathionine + H2O <=> L-Homocysteine + Ammonia + Pyruvate (R01286, EC 4.4.1.13). Catalysed by cysteine-S-conjugate beta-lyase: DSM2777_09755, DSM2777_09895, DSM2777_16275, DSM2777_20980.
9) L-Homocysteine <=> L-Methionine. 5-Methyltetrahydrofolate + L-Homocysteine <=> Tetrahydrofolate + L-Methionine (R00946, EC 2.1.1.13). Catalysed by 5-methyltetrahydrofolate--homocysteine methyltransferase: metH (DSM2777_01550). Alternatively: 5-Methyltetrahydropteroyltri-L-glutamate + L-Homocysteine <=> Tetrahydropteroyltri-L-glutamate + L-Methionine (R04405, EC 2.1.1.14). Catalysed by 5-methyltetrahydropteroyltriglutamate--homocysteine methyltransferase: DSM2777_02030.

Cobalamin biosynthesis, cobyrinate a,c-diamide => cobalamin (module M00122, complete in this genome)
1) Cob(II)yrinate a,c diamide <=> Adenosyl cobyrinate a,c diamide. 2 ATP + 2 Cob(II)yrinate a,c diamide + [Reduced NADPH---hemoprotein reductase] <=> 2 Triphosphate + 2 Adenosyl cobyrinate a,c diamide + [Oxidized NADPH---hemoprotein reductase] (R12184, EC 2.5.1.17). Catalysed by cob(I)alamin adenosyltransferase: DSM2777_13960, DSM2777_15685.
2) Adenosyl cobyrinate a,c diamide <=> Adenosyl cobyrinate hexaamide. Adenosyl cobyrinate a,c diamide + 4 L-Glutamine + 4 ATP + 4 H2O <=> Adenosyl cobyrinate hexaamide + 4 L-Glutamate + 4 Orthophosphate + 4 ADP (R05225, EC 6.3.5.10). Catalysed by adenosylcobyric acid synthase: DSM2777_13935, DSM2777_20745.
3) Adenosyl cobyrinate hexaamide <=> Adenosyl cobinamide. ATP + Adenosyl cobyrinate hexaamide + (R)-1-Aminopropan-2-ol <=> ADP + Orthophosphate + Adenosyl cobinamide (R07302, EC 6.3.1.10). Catalysed by adenosylcobinamide-phosphate synthase: DSM2777_20820.
4) Adenosyl cobinamide <=> Adenosyl cobinamide phosphate. Adenosyl cobinamide + ATP <=> Adenosyl cobinamide phosphate + ADP (R05221, EC 2.7.1.156). Catalysed by adenosylcobinamide kinase / adenosylcobinamide-phosphate guanylyltransferase: cobU (DSM2777_20740). Alternatively: Adenosyl cobinamide + GTP <=> Adenosyl cobinamide phosphate + GDP (R06558, EC 2.7.1.156). Catalysed by adenosylcobinamide kinase / adenosylcobinamide-phosphate guanylyltransferase: cobU.
Alternative to steps 3-4: Adenosyl cobyrinate hexaamide <=> Adenosyl cobinamide phosphate. Adenosyl cobyrinate hexaamide + D-1-Aminopropan-2-ol O-phosphate + ATP <=> Adenosyl cobinamide phosphate + ADP + Orthophosphate (R06529, EC 6.3.1.10). Catalysed by adenosylcobinamide-phosphate synthase: DSM2777_20820.
5) Adenosyl cobinamide phosphate <=> Adenosine-GDP-cobinamide. Adenosyl cobinamide phosphate + GTP <=> Adenosine-GDP-cobinamide + Diphosphate (R05222, EC 2.7.7.62). Catalysed by adenosylcobinamide kinase / adenosylcobinamide-phosphate guanylyltransferase: cobU.
6) New starting compound: Dimethylbenzimidazole <=> N1-(5-Phospho-alpha-D-ribosyl)-5,6-dimethylbenzimidazole. Nicotinate D-ribonucleotide + Dimethylbenzimidazole <=> Nicotinate + N1-(5-Phospho-alpha-D-ribosyl)-5,6-dimethylbenzimidazole + H+ (R04148, EC 2.4.2.21). Catalysed by nicotinate-nucleotide--dimethylbenzimidazole phosphoribosyltransferase: cobT (DSM2777_13945), cobT (DSM2777_20735).
7) N1-(5-Phospho-alpha-D-ribosyl)-5,6-dimethylbenzimidazole <=> alpha-Ribazole. N1-(5-Phospho-alpha-D-ribosyl)-5,6-dimethylbenzimidazole + H2O <=> alpha-Ribazole + Orthophosphate (R04594, EC 3.1.3.73). Catalysed by alpha-ribazole phosphatase: DSM2777_15680.
8) Adenosine-GDP-cobinamide + alpha-Ribazole <=> Cobamide coenzyme. Cobamide coenzyme + GMP <=> Adenosine-GDP-cobinamide + alpha-Ribazole (R05223, EC 2.7.8.26). Catalysed by adenosylcobinamide-GDP ribazoletransferase: cobS (DSM2777_13940), cobS (DSM2777_15675).

Pimeloyl-ACP biosynthesis, BioC-BioH pathway, malonyl-ACP => pimeloyl-ACP (module M00572, complete in this genome)
1) Malonyl-[acyl-carrier protein] <=> Malonyl-[acp] methyl ester. S-Adenosyl-L-methionine + Malonyl-[acyl-carrier protein] <=> S-Adenosyl-L-homocysteine + Malonyl-[acp] methyl ester (R09543, EC 2.1.1.197). Catalysed by malonyl-CoA O-methyltransferase: DSM2777_18820.
2) Malonyl-[acp] methyl ester <=> 3-Ketoglutaryl-[acp] methyl ester. Malonyl-[acp] methyl ester + Malonyl-[acyl-carrier protein] <=> 3-Ketoglutaryl-[acp] methyl ester + CO2 + Acyl-carrier protein (R10115, EC 2.3.1.179, 2.3.1.41). Catalysed by 3-oxoacyl-[acyl-carrier-protein] synthase I: DSM2777_18325; 3-oxoacyl-[acyl-carrier-protein] synthase II: DSM2777_11540, DSM2777_14735.
3) 3-Ketoglutaryl-[acp] methyl ester <=> 3-Hydroxyglutaryl-[acp] methyl ester. 3-Ketoglutaryl-[acp] methyl ester + NADPH + H+ <=> 3-Hydroxyglutaryl-[acp] methyl ester + NADP+ (R10116, EC 1.1.1.100). Catalysed by 3-oxoacyl-[acyl-carrier protein] reductase: DSM2777_10675, DSM2777_11555, fabG.
4) 3-Hydroxyglutaryl-[acp] methyl ester <=> Enoylglutaryl-[acp] methyl ester. 3-Hydroxyglutaryl-[acp] methyl ester <=> Enoylglutaryl-[acp] methyl ester + H2O (R10117, EC 4.2.1.59). Catalysed by 3-hydroxyacyl-[acyl-carrier-protein] dehydratase: DSM2777_07830.
5) Enoylglutaryl-[acp] methyl ester <=> Glutaryl-[acp] methyl ester. Enoylglutaryl-[acp] methyl ester + NADPH + H+ <=> Glutaryl-[acp] methyl ester + NADP+ (R10118, EC 1.3.1.10). Catalysed by enoyl-[acyl-carrier protein] reductase I: DSM2777_17215.
6) Glutaryl-[acp] methyl ester <=> 3-Ketopimeloyl-[acp] methyl ester. Glutaryl-[acp] methyl ester + Malonyl-[acyl-carrier protein] <=> 3-Ketopimeloyl-[acp] methyl ester + CO2 + Acyl-carrier protein (R10119, EC 2.3.1.179, 2.3.1.41). Catalysed by 3-oxoacyl-[acyl-carrier-protein] synthase I: DSM2777_18325; 3-oxoacyl-[acyl-carrier-protein] synthase II: DSM2777_11540, DSM2777_14735.
7) 3-Ketopimeloyl-[acp] methyl ester <=> 3-Hydroxypimeloyl-[acp] methyl ester. 3-Ketopimeloyl-[acp] methyl ester + NADPH + H+ <=> 3-Hydroxypimeloyl-[acp] methyl ester + NADP+ (R10120, EC 1.1.1.100). Catalysed by 3-oxoacyl-[acyl-carrier protein] reductase: DSM2777_10675, DSM2777_11555, fabG.
8) 3-Hydroxypimeloyl-[acp] methyl ester <=> Enoylpimeloyl-[acp] methyl ester. 3-Hydroxypimeloyl-[acp] methyl ester <=> Enoylpimeloyl-[acp] methyl ester + H2O (R10121, EC 4.2.1.59). Catalysed by 3-hydroxyacyl-[acyl-carrier-protein] dehydratase: DSM2777_07830.
